A KEGG organism pathway
Organism: Dehalococcoides mccartyi CG4 (Prokaryotes > Bacteria > Chloroflexota > Dehalococcoides)
Derived from the reference map by orthology, which does not show that the pathway is active here.

Genes:
eno (X793_02635): enolase [K01689; EC 4.2.1.11]
X793_04580: polynucleotide phosphorylase [K00962; EC 2.7.7.8]
X793_00845: DEAD/DEAH box helicase [K11927; EC 5.6.2.7]
X793_06455: transcription termination factor Rho [K03628]
X793_07405: ribonuclease [K18682; EC 3.1.-.-]
X793_01870: ribonuclease J [K12574; EC 3.1.-.-]
X793_05595: hypothetical protein [K04043]
dnaK (X793_06415): molecular chaperone DnaK [K04043]
groEL (X793_06555): molecular chaperone GroEL [K04077; EC 5.6.1.7]

The pathway described above: RNA degradation - Dehalococcoides mccartyi CG4
KEGG pathway dmy03018
Class: Genetic Information Processing > Folding, sorting and degradation
